Solarfood_original (AzizBenA/iABA974_SoF1_GEM): Histidine metabolism
Organism: an organism or community that the file does not name
12 reactions and 9 genes.
The model file names no subsystems; reactions are grouped by the subsystem or pathway that their identifiers have in BiGG, VMH, KEGG or MetaCyc, so a group may be only a fragment of its pathway.

- N-Formyl-L-glutamate + H2O → Formate + L-Glutamate + H+ in the cytosol. N-Formyl-L-glutamate amidohydrolase (EC 3.5.1.68), encoded by AAFOLC_05515. Rhea 12476, 12477; KEGG R00525; MetaNetX MNXR101945.
- L-Glutamate + 3-(Imidazol-4-yl)-2-oxopropyl phosphate → 2-Oxoglutarate + L-Histidinol phosphate in the cytosol. Histidinol-phosphate transaminase (EC 2.6.1.9), encoded by AAFOLC_05145. Rhea 23744, 23745; KEGG R03243; MetaNetX MNXR95852.
- H2O + L-Histidinol phosphate → L-Histidinol + Phosphate in the cytosol. Histidinol-phosphatase (EC 3.1.3.15), encoded by AAFOLC_05530. Rhea 14465, 14466; KEGG R03013; MetaNetX MNXR100642.
- H2O + L-Histidinol + 2 NAD+ → 3 H+ + L-Histidine + 2 NADH in the cytosol. Histidinol dehydrogenase, cytosol (EC 1.1.1.23), encoded by AAFOLC_07605. Rhea 20641, 20642; KEGG R01158; MetaNetX MNXR100587.
- H2O + L-Histidinol + 2 NAD+ → 3 H+ + L-Histidine + 2 NADH in the cytosol. Histidinol dehydrogenase (EC 1.1.1.23), encoded by AAFOLC_07605. Rhea 20641, 20642; KEGG R01158; MetaNetX MNXR100587.
- ATP + Alpha-D-Ribose 5-phosphate ⇌ AMP + H+ + 5-Phospho-alpha-D-ribose 1-diphosphate in the cytosol. Phosphoribosylpyrophosphate synthetase (EC 2.7.6.1), encoded by AAFOLC_22325. MetaNetX MNXR103215.
- ATP + 5-Phospho-alpha-D-ribose 1-diphosphate → Diphosphate + 1-(5-Phosphoribosyl)-ATP in the cytosol. ATP phosphoribosyltransferase (EC 2.4.2.17), encoded by AAFOLC_18475. Rhea 18473, 18474; KEGG R01071; MetaNetX MNXR96132.
- H2O + 1-(5-Phosphoribosyl)-ATP → H+ + Diphosphate + 1-(5-Phosphoribosyl)-AMP in the cytosol. Phosphoribosyl-ATP pyrophosphatase (EC 3.6.1.31), encoded by AAFOLC_07475. Rhea 22828, 22829; KEGG R04035; MetaNetX MNXR103155.
- H2O + 1-(5-Phosphoribosyl)-AMP → 1-(5-Phosphoribosyl)-5-[(5-phosphoribosylamino)methylideneamino]imidazole-4-carboxamide in the cytosol. Phosphoribosyl-AMP cyclohydrolase (EC 3.5.4.19), encoded by AAFOLC_07475. Rhea 20049, 20050; KEGG R04037; MetaNetX MNXR103154.
- 1-(5-Phosphoribosyl)-5-[(5-phosphoribosylamino)methylideneamino]imidazole-4-carboxamide ⇌ 5-[(5-phospho-1-deoxyribulos-1-ylamino)methylideneamino]-1-(5-phosphoribosyl)imidazole-4-carboxamide in the cytosol. 1-(5-phosphoribosyl)-5-[(5-phosphoribosylamino)methylideneamino)imidazole-4-carboxamide isomerase (EC 5.3.1.16), encoded by AAFOLC_03660. Rhea 15469, 15470; KEGG R04640; MetaNetX MNXR103169.
- L-Glutamine + 5-[(5-phospho-1-deoxyribulos-1-ylamino)methylideneamino]-1-(5-phosphoribosyl)imidazole-4-carboxamide → 5-Amino-1-(5-Phospho-D-ribosyl)imidazole-4-carboxamide + D-erythro-1-(Imidazol-4-yl)glycerol 3-phosphate + L-Glutamate + H+ in the cytosol. Imidazole-glycerol-3-phosphate synthase (EC 2.4.2.-, 4.1.3.-), no gene assigned. Rhea 24793, 24794; KEGG R04558; MetaNetX MNXR100811.
- D-erythro-1-(Imidazol-4-yl)glycerol 3-phosphate → H2O + 3-(Imidazol-4-yl)-2-oxopropyl phosphate in the cytosol. Imidazoleglycerol-phosphate dehydratase (EC 4.2.1.19), encoded by AAFOLC_03675. Rhea 11040, 11041; KEGG R03457; MetaNetX MNXR100813.